SRR9205715.asm1 (Gibbons-Lab/2021_microbiome_course_data): Central Metabolism
Organism: an organism or community that the file does not name
8 reactions and 10 genes.
The model file names no subsystems; reactions are grouped by the subsystem or pathway that their identifiers have in BiGG, VMH, KEGG or MetaCyc, so a group may be only a fragment of its pathway.

- 3-Hydroxypropanal + H+ + NADH <=> 1,3-Propanediol + NAD+ in the cytosol. 1,3-propanediol dehydrogenase (EC 1.1.1.202), encoded by k141_155_419.
- FAD + Glycerol 3-phosphate <=> Dihydroxyacetone phosphate + FADH2 in the cytosol. Glycerol-3-phosphate dehydrogenase (FAD) (EC 1.1.5.3, 1.1.99.5), encoded by k141_155_317.
- Butanoyl-CoA <=> Isobutyryl-CoA in the cytosol. Isobutyryl-CoA mutase (EC 5.4.99.13), encoded by k141_140_9.
- Myo-Inositol + NAD+ => 2-Inosose + H+ + NADH in the cytosol. Inositol 2-dehydrogenase (EC 1.1.1.18), encoded by k141_123_177.
- Acetoacetate + Succinyl-CoA <=> Acetoacetyl-CoA + Succinate in the cytosol. 3-oxoacid CoA-transferase (Succinyl-CoA: acetoacetate) (EC 2.8.3.5), encoded by k141_131_205.
- 2 H+ [periplasm] + Menaquinone 8 [cytosol] + Succinate [cytosol] => Fumarate [cytosol] + 2 H+ [cytosol] + Menaquinol 8 [cytosol]. Fumarate reductase / succinate dehydrogenase (irreversible) (periplasmic, membrane potential dissipating), encoded by k141_80_24 or (k141_123_89 and k141_123_90 and k141_123_91).
- ATP + Phosphate + Pyruvate => AMP + H+ + Phosphoenolpyruvate + Diphosphate in the cytosol. Pyruvate,phosphate dikinase. (EC 2.7.9.1), encoded by k141_124_255.
- Vinylacetyl-CoA <=> Crotonoyl-CoA in the cytosol. Vinylacetyl-CoA Delta-isomerase (EC 5.3.3.3), no gene assigned.